SRR9222002.asm1 (Gibbons-Lab/2021_microbiome_course_data): Mannan Metabolism
Organism: an organism or community that the file does not name
3 reactions and 1 gene.
The model file names no subsystems; reactions are grouped by the subsystem or pathway that their identifiers have in BiGG, VMH, KEGG or MetaCyc, so a group may be only a fragment of its pathway.

1. Mannase
   H2O + Mannotetraose → D-Mannose + Mannotriose (beta-1,4)  (cytosol)
   Genes: k141_20_220

2. Mannase
   H2O + Mannotriose (beta-1,4) → D-Mannose + Mannobiose (beta-1,4)  (cytosol)
   Genes: k141_20_220

3. Mannase
   H2O + Mannobiose (beta-1,4) → 2 D-Mannose  (cytosol)
   Genes: k141_20_220